Capsella_grandiflora_SEED_model (dengxiao01/model_contorl): C4 photosynthetic carbon assimilation cycle, NADP-ME type
Organism: Capsella grandiflora
6 reactions.
The model file names no subsystems; reactions are grouped by the subsystem or pathway that their identifiers have in BiGG, VMH, KEGG or MetaCyc, so a group may be only a fragment of its pathway.

1. EX_pyr_e
   Pyruvate [stroma_0] <-> Pyruvate [cytosol_0]
   Genes: unknown gene

2. EX_pyr_e
   Pyruvate [mitochondria_0] <-> Pyruvate [cytosol_0]
   Genes: unknown gene

3. EX_pyr_e
   Pyruvate [peroxisome_0] <-> Pyruvate [cytosol_0]
   Genes: unknown gene

4. EX_mal_L_e
   L-Malate [stroma_0] <-> L-Malate [cytosol_0]
   Genes: unknown gene

5. EX_mal_L_e
   L-Malate [mitochondria_0] <-> L-Malate [cytosol_0]
   Genes: unknown gene

6. EX_mal_L_e
   L-Malate [peroxisome_0] <-> L-Malate [cytosol_0]
   Genes: unknown gene